One subsystem of Gut microbiome atlas model msp_0970, a genome-scale metabolic model of Collinsella bouchesdurhonensis (metagenomic species pangenome msp_0970): 9 reactions.
The model file names no subsystems; reactions are grouped by the subsystem or pathway that their identifiers have in BiGG, VMH, KEGG or MetaCyc, so a group may be only a fragment of its pathway.

1. 2,5-dioxopentanoate:NADP+ 5-oxidoreductase, EC 1.2.1.26
   H2O + NADP + 2,5-Dioxopentanoate -> NADPH + 2-Oxoglutarate + 2 H+  (cytosol)

2. UTP:alpha-D-glucose-1-phosphate uridylyltransferase, EC 2.7.7.9
   UTP + Glucose-1-phosphate <-> PPi + UDP-glucose  (cytosol)

3. UDPglucose:NAD+ oxidoreductase, EC 1.1.1.22
   H2O + 2 NAD + UDP-glucose -> 2 NADH + 3 H+ + UDPglucuronate  (cytosol)

4. D-xylose:NADP+ 1-oxidoreductase, EC 1.1.1.179
   NADP + Xylose <-> NADPH + H+ + D-Xylonolactone  (cytosol)

5. D-Altronate hydro-lyase, EC 4.2.1.7
   D-Altronate -> H2O + 2-keto-3-deoxygluconate  (cytosol)

6. 2-Dehydro-3-deoxy-D-gluconate:NAD+ 5-oxidoreductase, EC 1.1.1.125, 1.1.1.127
   NADH + H+ + 2,5-Diketo-3-deoxy-D-gluconate -> NAD + 2-keto-3-deoxygluconate  (cytosol)

7. L-Xylulose 1-phosphate lactaldehyde-lyase, EC 4.1.2.19
   L-Xylulose 1-phosphate -> Glycerone-phosphate + Glycolaldehyde  (cytosol)

8. Xylitol:NADP+ 4-oxidoreductase (L-xylulose-forming), EC 1.1.1.10
   NADPH + H+ + L-Lyxulose -> NADP + Xylitol  (cytosol)

9. D-Altronate:NAD+ 3-oxidoreductase, EC 1.1.1.58
   NAD + D-Altronate <-> NADH + H+ + D-Tagaturonate  (cytosol)

Subsystem: Pentose and glucuronate interconversions